Generated from the BioCyc Pathway/Genome Database Methylococcus capsulatus Bath (xinlia/BuildGEM): methylerythritol phosphate pathway I
Organism: an organism or community that the file does not name
3 reactions and 3 genes.
The model file names no subsystems; reactions are grouped by the subsystem or pathway that their identifiers have in BiGG, VMH, KEGG or MetaCyc, so a group may be only a fragment of its pathway.

1. 1-Deoxy-D-xylulose-5-phosphate pyruvate-lyase (carboxylating), EC 2.2.1.7
   H+ + pyruvate + D-glyceraldehyde 3-phosphate -> 1-deoxy-D-xylulose 5-phosphate + CO2  (CCO-CYTOSOL)
   Genes: MCA0817

2. 1-Deoxy-D-xylulose-5-phosphate isomeroreductase, EC 1.1.1.267
   1-deoxy-D-xylulose 5-phosphate + NADPH + H+ -> 2-C-methyl-D-erythritol 4-phosphate + NADP+  (CCO-CYTOSOL)
   Genes: MCA0573

3. 2-Phospho-4-(cytidine 5'-diphospho)-2-C-methyl-D-erythritol, EC 4.6.1.12
   2-phospho-4-(cytidine 5'-diphospho)-2-C-methyl-D-erythritol -> 2-C-methyl-D-erythritol-2,4-cyclodiphosphate + CMP  (CCO-CYTOSOL)
   Genes: MCA2518